AGORA2 Haemophilus influenzae F3047, a genome-scale metabolic model of Haemophilus influenzae F3047: subsystems with one or two reactions
Reactions are grouped by the subsystem they have in other AGORA2 strains.

Beta-alanine metabolism
- L-aspartate + proton -> beta-alanine + Carbon dioxide in the cytoplasm. Aspartate 1-Decarboxylase (EC 4.1.1.11, 4.1.1.15), no gene assigned.

N-glycan degradation
- Dolichyl phosphate D-mannose, human liver homolog + 10 Water <-> dolichyl phosphate(2-) + 10 proton + 10 D-Mannose in the cytoplasm. Dolichyl-beta-D-mannosyl-phosphate dolichylphosphohydrolase, no gene assigned.

Glyoxylate and dicarboxylate metabolism
- Formate + Nicotinamide adenine dinucleotide -> Carbon dioxide + Nicotinamide adenine dinucleotide - reduced in the cytoplasm. Formate Dehydrogenase (EC 1.2.1.2), encoded by HICON_RS00030 or HICON_RS10010 or HICON_RS00035 or HICON_RS00025.
- 2-phosphonatoglycolate(3-) + Water -> glycolate + hydrogenphosphate in the cytoplasm. Phosphoglycolate Phosphatase (EC 3.1.3.18), encoded by HICON_RS03170.

Nucleotide sugar metabolism
- dTTP + D-Glucose 1-phosphate + proton -> dTDP-glucose(2-) + Diphosphate in the cytoplasm. Glucose-1-Phosphate Thymidylyltransferase (EC 2.7.7.24), no gene assigned.
- dTDP-glucose(2-) -> dTDP-4-dehydro-6-deoxy-alpha-D-glucose(2-) + Water in the cytoplasm. DTDPglucose 4, 6-Dehydratase (EC 4.2.1.46), encoded by HICON_RS01290.

Starch and sucrose metabolism
- Glycogen + hydrogenphosphate -> D-Glucose 1-phosphate in the cytoplasm. glycogen phosphorylase, encoded by HICON_RS07805.

tRNA Charging
- L-Glutamyl-tRNA(Glu) + proton + Nicotinamide adenine dinucleotide phosphate - reduced -> L-Glutamate 1-semialdehyde + Nicotinamide adenine dinucleotide phosphate + tRNA (Glu) in the cytoplasm. glutamyl-tRNA reductase (EC 1.2.1.70), no gene assigned.
- ATP + L-glutamate + tRNA (Glu) -> AMP + L-Glutamyl-tRNA(Glu) + Diphosphate in the cytoplasm. Glutamyl-tRNA synthetase (EC 6.1.1.17), encoded by HICON_RS04965.

Miscellaneous
- Carbon dioxide + Water <-> proton + Bicarbonate in the cytoplasm. Carboxylic Acid Dissociation (EC 4.2.1.1), encoded by HICON_RS07190.

N-glycan metabolism
- dolichyl phosphate(2-) + GDP-alpha-D-mannose(2-) -> Dolichyl phosphate D-mannose, human liver homolog + GDP in the cytoplasm. GDPmannose:Dolichyl-Phosphate O-Beta-D-Mannosyltransferase (EC 2.4.1.83), no gene assigned.

Oxidative phosphorylation
- Water + Diphosphate -> proton + 2 hydrogenphosphate in the cytoplasm. Inorganic Diphosphatase (EC 3.6.1.1), encoded by HICON_RS05735.

Others
- Nicotinamide adenine dinucleotide phosphate + Protein dithiol <-> proton + Nicotinamide adenine dinucleotide phosphate - reduced + Protein disulfide in the cytoplasm. NADPH protein-disulfide oxidoreductase, encoded by HICON_RS01230.
- Water + Peptide-L-methionine + Oxidized thioredoxin <-> Peptide-L-methionine (R)-S-oxide + Reduced thioredoxin in the cytoplasm. Peptide-methionine thioredoxin-disulfide S-oxidoreductase, encoded by HICON_RS07410.

Selenoamino acid metabolism
- ATP + Water + Selenide -> AMP + hydrogenphosphate + Selenophosphate in the cytoplasm. Selenophosphate Synthase (EC 2.7.9.3), encoded by HICON_RS05385.

Unassigned
- ATP + D-glycerate -> 3-Phospho-D-glycerate + ADP + proton in the cytoplasm. ATP:(R)-Glycerate 3-Phosphotransferase Ec:2.7.1.31, encoded by HICON_RS00445.